One subsystem of AGORA 1.03 Fusobacterium nucleatum subsp. animalis 3_1_33, a genome-scale metabolic model of Fusobacterium nucleatum subsp. animalis 3_1_33: 17 reactions and 8 genes.

reaction | equation | compartment | EC | gene rule | PMID
8-amino-7-oxononanoate synthase | L-alanine + H+ + Pimeloyl-CoA <-> 8-Amino-7-oxononanoate + CO2 + CoA | cytosol | 2.3.1.47 | 469603.3.peg.959 | -
adenosylmethionine-8-amino-7-oxononanoate transaminase | 8-Amino-7-oxononanoate + S-Adenosyl-L-methionine <-> S-Adenosyl-4-methylthio-2-oxobutanoate + 7,8-Diaminononanoate | cytosol | 2.6.1.62 | 469603.3.peg.13 and 469603.3.peg.14 | -
dethiobiotin synthase | ATP + CO2 + 7,8-Diaminononanoate -> ADP + Dethiobiotin + 3 H+ + phosphate | cytosol | 6.3.3.3 | 469603.3.peg.12 | -
Biotin synthase | S-Adenosyl-L-methionine + Dethiobiotin + Sulfur -> Biotin + 5-Deoxyadenosine + H+ + L-methionine | cytosol | 2.8.1.6 | 469603.3.peg.11 | -
8-amino-7-oxononanoate synthase (pimeloyl-ACP) | L-alanine + H+ + Pimeloyl-ACP <-> 8-Amino-7-oxononanoate + acyl carrier protein + CO2 | cytosol | 2.3.1.47 | 469603.3.peg.959 | -
biotin-[acetyl-CoA-carboxylase] ligase, irreversible | Biotinyl-5-AMP + Diphosphate -> ATP + Biotin + H+ | cytosol | - | 469603.3.peg.1100 | -
biotin-carboxyl-carrier-protein:carbon-dioxide ligase (ADP-forming) | Holocarboxylase (biotin covalent bound to Lys residue of apoC) + ATP + Bicarbonate -> ADP + Carboxybiotin-carboxyl-carrier protein + H+ + phosphate | cytosol | - | 469603.3.peg.1100 | -
Malonyl-CoA methyltransferase BioC | S-Adenosyl-L-methionine + Malonyl-CoA -> S-Adenosyl-L-homocysteine + Malonyl-CoA methyl ester | cytosol | - | - | -
Malonyl-CoA condensation catalyzed by FabH | H+ + Malonyl-[acyl-carrier protein] + Malonyl-CoA methyl ester -> 3-ketoglutaryl-ACP methyl ester + CO2 + CoA | cytosol | - | 469603.3.peg.957 | -
3-ketoacyl-ACP-reductase (FabG) | 3-ketoglutaryl-ACP methyl ester + H+ + NADPH -> 3-hydroxyglutaryl-ACP methyl ester + NADP+ | cytosol | - | 469603.3.peg.957 | -
3-hydroxyacyl-ACP-dehydratase (FabZ) | 3-hydroxyglutaryl-ACP methyl ester -> Enoylglutaryl-ACP methyl ester + H2O | cytosol | - | 469603.3.peg.957 | -
Enoyl-ACP-reductase (FabI) | Enoylglutaryl-ACP methyl ester + H+ + NADPH -> Glutaryl-ACP methyl ester + NADP+ | cytosol | - | 469603.3.peg.957 | -
Glutaryl-ACP condensation catalyzed by FabB or FabF | Glutaryl-ACP methyl ester + H+ + Malonyl-[acyl-carrier protein] -> 3-ketopimeloyl-ACP methyl ester + acyl carrier protein + CO2 | cytosol | - | 469603.3.peg.957 | -
3-ketoacyl-ACP-reductase (FabG) | 3-ketopimeloyl-ACP methyl ester + H+ + NADPH -> 3-hydroxypimeloyl-ACP methyl ester + NADP+ | cytosol | - | 469603.3.peg.957 | -
3-hydroxyacyl-ACP-dehydratase (FabZ) | 3-hydroxypimeloyl-ACP methyl ester -> Enoylpimeloyl-ACP methyl ester + H2O | cytosol | - | 469603.3.peg.957 | -
Enoyl-ACP-reductase (FabI) | Enoylpimeloyl-ACP methyl ester + H+ + NADPH -> NADP+ + Pimeloyl-ACP methyl ester | cytosol | - | 469603.3.peg.957 | -
Cleavage of ester from pimeloyl-ACP methyl ester (BioH) | H2O + Pimeloyl-ACP methyl ester -> H+ + methanol + Pimeloyl-ACP | cytosol | - | 469603.3.peg.958 | -

Subsystem: Biotin metabolism